Glycine, serine, alanine, and threonine metabolism in Escherichia coli IHE3034
Subsystem of AGORA2 Escherichia coli IHE3034, a genome-scale metabolic model of Escherichia coli IHE3034, version 2.01. It holds 24 reactions and 46 genes.

- 3,4-Dihydroxypyridine + O-Acetyl-L-serine <=> 3-(3,4-Dihydroxypyridin-1-yl)-L-alanine + Acetate + 2 H+ in the cytosol. O3-Acetyl-L-serine acetate-lyase (adding 3,4-dihydroxypyridin-1-yl), encoded by ECOK1_RS17485 or WP_000066003.1.
- L-aspartate + ATP => 4-Phospho-L-aspartate + ADP in the cytosol. aspartate kinase, irreversible, encoded by 714962.3.1.peg or 714962.3.4443.peg or 714962.3.4535.peg.
- L-Aspartate 4-semialdehyde + NADP+ + phosphate <=> 4-Phospho-L-aspartate + H+ + NADPH in the cytosol. aspartate-semialdehyde dehydrogenase (EC 1.2.1.11), encoded by 714962.3.3892_2.peg.
- Choline sulfate + H2O => Choline + H+ + sulfate in the cytosol. Choline sulfate sulfohydrolase (EC 3.1.6.6), encoded by ECOK1_RS21345 or ECOK1_RS27280.
- Choline + NAD+ => betaine aldehyde + H+ + NADH in the cytosol. choline dehydrogenase (EC 1.1.1.-, 1.1.1.1), encoded by ECOK1_RS01605 or (ECOK1_RS03540 or ECOK1_RS24675 or ECOK1_RS22450 or ECOK1_RS08540 or WP_000645197.1 or WP_000737377.1 or WP_000234743.1 or ECOK1_RS07245 or ECOK1_RS20860 or WP_001555771.1 or WP_001058819.1 or ECOK1_RS01700).
- betaine aldehyde + H2O + NAD+ => glycine betaine + 2 H+ + NADH in the cytosol. betaine-aldehyde dehydrogenase (EC 1.2.1.8), encoded by ECOK1_RS01610.
- betaine aldehyde + H2O + NADP+ => glycine betaine + 2 H+ + NADPH in the cytosol. betaine-aldehyde dehydrogenase (EC 1.2.1.8), encoded by ECOK1_RS01610.
- L-homoserine + NAD+ <=> L-Aspartate 4-semialdehyde + H+ + NADH in the cytosol. homoserine dehydrogenase (NADH) (EC 1.1.1.3), encoded by 714962.3.1_1.peg or 714962.3.4443_1.peg.
- L-homoserine + NADP+ <=> L-Aspartate 4-semialdehyde + H+ + NADPH in the cytosol. homoserine dehydrogenase (NADPH) (EC 1.1.1.3), encoded by 714962.3.1.peg or 714962.3.4443.peg.
- ATP + L-homoserine => ADP + H+ + O-phosphonato-L-homoserine(2-) in the cytosol. homoserine kinase (EC 2.7.1.39), encoded by 714962.3.2_6.peg.
- H2O + O-phosphonato-L-homoserine(2-) => phosphate + L-threonine in the cytosol. Threonine Synthase (EC 4.2.3.1), encoded by 714962.3.3.peg.
- L-threonine => Acetaldehyde + Glycine in the cytosol. Threonine aldolase, encoded by 714962.3.879.peg.
- Glycine + H+ + Lipoylprotein => S-Aminomethyldihydrolipoylprotein + CO2 in the cytosol. glycine-cleavage complex (EC 1.4.4.2), encoded by ECOK1_RS17090.
- S-Aminomethyldihydrolipoylprotein + 5,6,7,8-Tetrahydrofolate => Dihydrolipolprotein + 5,10-Methylenetetrahydrofolate + Ammonium in the cytosol. glycine cleavage complex (EC 2.1.2.10), encoded by (ECOK1_RS17095 and ECOK1_RS17100) or (ECOK1_RS14590 or WP_001028626.1).
- Dihydrolipolprotein + NAD+ => H+ + Lipoylprotein + NADH in the cytosol. glycine-cleavage complex (EC 1.8.1.4), encoded by ECOK1_RS00645 or (ECOK1_RS17095 and ECOK1_RS17090) or (unknown gene and ECOK1_RS17095 and unknown gene).
- L-serine + 5,6,7,8-Tetrahydrofolate <=> Glycine + H2O + 5,10-Methylenetetrahydrofolate in the cytosol. Glycine Hydroxymethyltransferase, Reversible (EC 2.1.2.1), encoded by 714962.3.2941.peg.
- Acetyl-CoA + Glycine <=> L-2-amino-3-oxobutanoic acid + CoA in the cytosol. glycine C-acetyltransferase (EC 2.3.1.29), encoded by 714962.3.3433_5.peg or 714962.3.4102_4.peg.
- NAD+ + L-threonine => L-2-amino-3-oxobutanoic acid + H+ + NADH in the cytosol. L-threonine dehydrogenase (EC 1.1.1.103), encoded by 714962.3.4101.peg.
- L-threonine => 2-Oxobutanoate + Ammonium in the cytosol. L-Threonine Deaminase (EC 4.3.1.19), encoded by 714962.3.3580_2.peg or 714962.3.4257_3.peg.
- H2O + H+ + O-Carbamoyl-L-serine <=> CO2 + 2 Ammonium + Pyruvate in the cytosol. O-carbamoyl-L-serine ammonia-lyase (decarboxylating; pyruvate-forming), encoded by WP_000626404.1.
- 3-Phospho-D-glycerate + NAD+ <=> 3-phosphonatooxypyruvate(3-) + H+ + NADH in the cytosol. 3-Phospho-D-glycerateNAD+ 2-oxidoreductase (EC 1.1.1.95), encoded by 714962.3.3251.peg or 714962.3.3923.peg.
- 3-phosphonatooxypyruvate(3-) + L-glutamate => 2-Oxoglutarate + O-Phospho-L-serine in the cytosol. Phosphoserine Transaminase (EC 2.6.1.52), encoded by 714962.3.983_2.peg.
- H2O + O-Phospho-L-serine => phosphate + L-serine in the cytosol. Phosphoserine Phosphatase (L-Serine) (EC 3.1.3.3), encoded by 714962.3.4980_4.peg.
- D-serine => Ammonium + Pyruvate in the cytosol. d_Serine deaminase (EC 4.3.1.18), encoded by WP_000426389.1 or ECOK1_RS14015.

Genes: ECOK1_RS17485, WP_000066003.1, 714962.3.3892_2.peg, 714962.3.1.peg, 714962.3.4443.peg, 714962.3.4535.peg, ECOK1_RS01610, ECOK1_RS01605, ECOK1_RS03540, ECOK1_RS24675, ECOK1_RS22450, ECOK1_RS08540, WP_000645197.1, WP_000737377.1, WP_000234743.1, ECOK1_RS07245, ECOK1_RS20860, WP_001555771.1, WP_001058819.1, ECOK1_RS01700, ECOK1_RS21345, ECOK1_RS27280, ECOK1_RS17090, ECOK1_RS17095, ECOK1_RS17100, ECOK1_RS14590, WP_001028626.1, ECOK1_RS00645, 714962.3.2941.peg, 714962.3.3433_5.peg, 714962.3.4102_4.peg, 714962.3.1_1.peg, 714962.3.4443_1.peg, 714962.3.2_6.peg, WP_000626404.1, 714962.3.3251.peg, 714962.3.3923.peg, 714962.3.983_2.peg, 714962.3.4980_4.peg, WP_000426389.1, ECOK1_RS14015, 714962.3.879.peg, 714962.3.4101.peg, 714962.3.3580_2.peg, 714962.3.4257_3.peg, 714962.3.3.peg